Histidine metabolism in Bacteroides oleiciplenus YIT 12058
Subsystem of AGORA 1.03 Bacteroides oleiciplenus YIT 12058, a genome-scale metabolic model of Bacteroides oleiciplenus YIT 12058. It holds 15 reactions and 20 genes.

1. ATP phosphoribosyltransferase (ATPPRT), EC 2.4.2.17
   ATP + 5-Phospho-alpha-D-ribose 1-diphosphate => Diphosphate + 1-(5-Phosphoribosyl)-ATP  (cytosol)
   Genes: 742727.4.peg.3826 or 742727.4.peg.4896

2. phosphoribosyl-ATP pyrophosphatase (PRATPP), EC 3.6.1.31
   H2O + 1-(5-Phosphoribosyl)-ATP => H+ + Diphosphate + 1-(5-Phosphoribosyl)-AMP  (cytosol)
   Genes: g.27474.CDS.4084 and g.27474.CDS.4084

3. phosphoribosyl-AMP cyclohydrolase (PRAMPC), EC 3.5.4.19
   H2O + 1-(5-Phosphoribosyl)-AMP => 1-(5-Phosphoribosyl)-5-[(5-phosphoribosylamino)methylideneamino]imidazole-4-carboxamide  (cytosol)
   Genes: g.27474.CDS.4084 and g.27474.CDS.4084

4. 1-(5-phosphoribosyl)-5-[(5-phosphoribosylamino)methylideneamino)imidazole-4-carboxamide isomerase (PRMICI), EC 5.3.1.16
   1-(5-Phosphoribosyl)-5-[(5-phosphoribosylamino)methylideneamino]imidazole-4-carboxamide <=> 5-[(5-phospho-1-deoxyribulos-1-ylamino)methylideneamino]-1-(5-phosphoribosyl)imidazole-4-carboxamide  (cytosol)
   Genes: g.27474.CDS.3967

5. Imidazole-glycerol-3-phosphate synthase (IG3PS), EC 2.4.2.-, 4.1.3.-, 4.3.2.
   L-glutamine + 5-[(5-phospho-1-deoxyribulos-1-ylamino)methylideneamino]-1-(5-phosphoribosyl)imidazole-4-carboxamide => 5-Amino-1-(5-Phospho-D-ribosyl)imidazole-4-carboxamide + D-erythro-1-(Imidazol-4-yl)glycerol 3-phosphate + L-glutamate(1-) + H+  (cytosol)
   Genes: 742727.4.peg.4897

6. imidazoleglycerol-phosphate dehydratase (IGPDH), EC 4.2.1.19
   D-erythro-1-(Imidazol-4-yl)glycerol 3-phosphate => H2O + 3-(Imidazol-4-yl)-2-oxopropyl phosphate  (cytosol)
   Genes: 742727.4.peg.3823

7. Histidinol-phosphate aminotransferase (EC 2.6.1.9) (HSTPTr)
   2-Oxoglutarate + L-Histidinol phosphate <=> L-glutamate(1-) + 3-(Imidazol-4-yl)-2-oxopropyl phosphate  (cytosol)
   Genes: 742727.4.peg.3824

8. histidinol-phosphatase (HISTP), EC 3.1.3.15
   H2O + L-Histidinol phosphate => L-Histidinol + phosphate  (cytosol)
   Genes: 742727.4.peg.1627 or 742727.4.peg.3789 or 742727.4.peg.3823

9. histidinol dehydrogenase (HISTD), EC 1.1.1.23
   H2O + L-Histidinol + 2 NAD+ => 3 H+ + L-histidine + 2 NADH  (cytosol)
   Genes: 742727.4.peg.3825 or 742727.4.peg.4894

10. Histidase (HISD)
   L-histidine => Ammonium + Urocanate  (cytosol)
   Genes: g.27474.CDS.4627 or g.27474.CDS.4978

11. Urocanase (URCN), EC 4.2.1.49
   H2O + Urocanate => 4-Imidazolone-5-propanoate  (cytosol)
   Genes: g.27474.CDS.5637

12. Imidazolonepropionase (IZPN), EC 3.5.2, 3.5.2.7
   4-Imidazolone-5-propanoate + H2O => N-Formimidoyl-L-glutamate + H+  (cytosol)
   Genes: g.27474.CDS.5071 or (g.27474.CDS.1801 or g.27474.CDS.1113)

13. formimidoylglutamase (FGLU), EC 3.5.3.8
   N-Formimidoyl-L-glutamate + H2O + H+ => Formamide + L-glutamate(1-)  (cytosol)
   Genes: g.27474.CDS.4189 or g.27474.CDS.4443

14. L-histidinol:NAD+ oxidoreductase (HISTDOX)
   L-Histidinol + NAD+ <=> H+ + L-Histidinal + NADH  (cytosol)
   Genes: g.27474.CDS.3494 or g.27474.CDS.3494

15. L-histidinal:NAD+ oxidoreductase (HISTLOX)
   H2O + L-Histidinal + NAD+ => 2 H+ + L-histidine + NADH  (cytosol)
   Genes: g.27474.CDS.3494 or g.27474.CDS.3494

Genes: 742727.4.peg.3826, 742727.4.peg.4896, g.27474.CDS.4189, g.27474.CDS.4443, g.27474.CDS.4627, g.27474.CDS.4978, 742727.4.peg.3825, 742727.4.peg.4894, g.27474.CDS.3494, 742727.4.peg.1627, 742727.4.peg.3789, 742727.4.peg.3823, 742727.4.peg.3824, 742727.4.peg.4897, g.27474.CDS.5071, g.27474.CDS.1801, g.27474.CDS.1113, g.27474.CDS.4084, g.27474.CDS.3967, g.27474.CDS.5637